Histidine metabolism in an organism or community that the file does not name
Subsystem of lane122s000516_shovill (franciscozorrilla/soil_auxo), a genome-scale metabolic model of an organism or community that the file does not name. It holds 10 reactions and 10 genes.
The model file names no subsystems; reactions are grouped by the subsystem or pathway that their identifiers have in BiGG, VMH, KEGG or MetaCyc, so a group may be only a fragment of its pathway.

1. Histidinol-phosphatase, EC 3.1.3.15
   H2O + L-Histidinol phosphate => L-Histidinol + Phosphate  (cytosol)
   Genes: contig00002_472
   Rhea 14465, 14466; KEGG R03013; MetaNetX MNXR100642

2. Histidinol dehydrogenase, EC 1.1.1.23
   H2O + L-Histidinol + 2 NAD+ => 3 H+ + L-Histidine + 2 NADH  (cytosol)
   Genes: contig00005_120
   Rhea 20641, 20642; KEGG R01158; MetaNetX MNXR100587

3. Histidase r, EC 4.3.1.3
   L-Histidine => Ammonium + Urocanate  (cytosol)
   Genes: contig00005_154
   Rhea 21232, 21233; KEGG R01168; MetaNetX MNXR100639

4. Urocanase, EC 4.2.1.49
   H2O + Urocanate => 4-Imidazolone-5-propanoate  (cytosol)
   Genes: contig00011_79
   Rhea 13101, 13102; KEGG R02914; MetaNetX MNXR105150

5. Imidazolonepropionase, EC 3.5.2.7
   4-Imidazolone-5-propanoate + H2O => N-Formimidoyl-L-glutamate  (cytosol)
   Genes: contig00011_78
   Rhea 23660, 23661; KEGG R02288; MetaNetX MNXR100896

6. 1-(5-phosphoribosyl)-5-[(5-phosphoribosylamino)methylideneamino)imidazole-4-carboxamide isomerase, EC 5.3.1.16
   1-(5-Phosphoribosyl)-5-[(5-phosphoribosylamino)methylideneamino]imidazole-4-carboxamide <=> 5-[(5-phospho-1-deoxyribulos-1-ylamino)methylideneamino]-1-(5-phosphoribosyl)imidazole-4-carboxamide  (cytosol)
   Genes: contig00005_123
   Rhea 15469, 15470; KEGG R04640; MetaNetX MNXR103169

7. Imidazole-glycerol-3-phosphate synthase, EC 2.4.2.-, 4.1.3.-
   L-Glutamine + 5-[(5-phospho-1-deoxyribulos-1-ylamino)methylideneamino]-1-(5-phosphoribosyl)imidazole-4-carboxamide => 5-Amino-1-(5-Phospho-D-ribosyl)imidazole-4-carboxamide + D-erythro-1-(Imidazol-4-yl)glycerol 3-phosphate + L-Glutamate + H+  (cytosol)
   Genes: contig00005_122
   Rhea 24793, 24794; KEGG R04558; MetaNetX MNXR100811

8. Phosphoribosylpyrophosphate synthetase, EC 2.7.6.1
   ATP + Alpha-D-Ribose 5-phosphate <=> AMP + H+ + 5-Phospho-alpha-D-ribose 1-diphosphate  (cytosol)
   Genes: contig00015_23
   MetaNetX MNXR103215

9. ATP phosphoribosyltransferase, EC 2.4.2.17
   ATP + 5-Phospho-alpha-D-ribose 1-diphosphate => Diphosphate + 1-(5-Phosphoribosyl)-ATP  (cytosol)
   Genes: contig00005_119
   Rhea 18473, 18474; KEGG R01071; MetaNetX MNXR96132

10. Phosphoribosyl-ATP pyrophosphatase, EC 3.6.1.31
   H2O + 1-(5-Phosphoribosyl)-ATP => H+ + Diphosphate + 1-(5-Phosphoribosyl)-AMP  (cytosol)
   Genes: contig00005_125
   Rhea 22828, 22829; KEGG R04035; MetaNetX MNXR103155